One subsystem of Clostridium_sp_M62 (aitorres2/Analysis-of-Metabolic-Interactions-in-a-Synthetic-Consortium-Including-Butyrogenic-Gut-Microbes), a genome-scale metabolic model of an organism or community that the file does not name: 7 reactions and 3 genes.

1. L-Cysteine hydrogen-sulfide-lyase (deaminating; pyruvate-forming), EC 4.4.1.13, 4.4.1.6, 4.4.1.8
   H2O + L-Cysteine => H+ + Pyruvate + NH3 + H2S  (cytosol)
   Genes: contig_11_61739_62878 or contig_21_89334_88171 or contig_4_139240_138014
   KEGG R00782; MetaNetX MNXR96994

2. L-Cystine L-Cysteine-lyase (deaminating), EC 4.4.1.13, 4.4.1.6, 4.4.1.8
   H2O + L-Cystine <=> Pyruvate + NH3 + Thiocysteine  (cytosol)
   Genes: contig_11_61739_62878 or contig_21_89334_88171 or contig_4_139240_138014
   KEGG R02408; MetaNetX MNXR96943

3. Cystathionine L-homocysteine-lyase (deaminating), EC 4.4.1.13, 4.4.1.6, 4.4.1.8
   H2O + Cystathionine => Pyruvate + NH3 + Homocysteine  (cytosol)
   Genes: contig_11_61739_62878 or contig_21_89334_88171 or contig_4_139240_138014

4. Selenocystathionine L-homocysteine-lyase (deaminating), EC 4.4.1.13, 4.4.1.6, 4.4.1.8
   H2O + Selenocystathionine => Pyruvate + NH3 + Selenohomocysteine  (cytosol)
   Genes: contig_11_61739_62878 or contig_21_89334_88171 or contig_4_139240_138014
   KEGG R04941; MetaNetX MNXR104316

5. S-Alkyl-L-cysteine alkylthiol-lyase (deaminating), EC 4.4.1.13, 4.4.1.6, 4.4.1.8
   H2O + H+ + S-Alkyl-L-cysteine => Pyruvate + NH3 + Alkyl thiol  (cytosol)
   Genes: contig_11_61739_62878 or contig_21_89334_88171 or contig_4_139240_138014
   KEGG R02953; MetaNetX MNXR107849

6. RS-CH2-CH(NH3+)COO- thiol-lyase (deaminating), EC 4.4.1.13, 4.4.1.6, 4.4.1.8
   H2O + H+ + S-Aryl-L-cysteine => Pyruvate + NH3 + RSH  (cytosol)
   Genes: contig_11_61739_62878 or contig_21_89334_88171 or contig_4_139240_138014
   KEGG R03528; MetaNetX MNXR108231

7. L-cystathionine L-homocysteine-lyase (deaminating; pyruvate-forming), EC 4.4.1.13, 4.4.1.6, 4.4.1.8
   H2O + (2R)-2-azaniumyl-4-{[(2R)-2-azaniumyl-2-carboxylatoethyl]sulfanyl}butanoate => Pyruvate + NH3 + Homocysteine  (cytosol)
   Genes: contig_11_61739_62878 or contig_21_89334_88171 or contig_4_139240_138014

Genes: contig_11_61739_62878, contig_21_89334_88171, contig_4_139240_138014

Subsystem: glucosinolate biosynthesis from tetrahomomethionine